AGORA 1.03 Fusobacterium nucleatum subsp. nucleatum ATCC 25586: Glutathione metabolism
Organism: Fusobacterium nucleatum subsp. nucleatum ATCC 25586
4 reactions and 6 genes.

1. (5-Glutamyl)-peptide:amino-acid 5-glutamyltransferase
   L-3-Cyanoalanine + L-glutamate(1-) + H+ ⇌ gamma-Glutamyl-beta-cyanoalanine + H2O  (cytosol)
   Genes: g.191.peg.688

2. (5-Glutamyl)-peptide:amino-acid 5-glutamyltransferase
   L-3-Cyanoalanine + L-glutamate(1-) + 2 H+ → gamma-Glutamyl-3-aminopropiononitrile + CO2 + H2O  (cytosol)
   Genes: g.191.peg.688

3. Alanyl Aminopeptidase (Cys-Gly), EC 3.4.11.1, 3.4.11.2, 3.4.11.23
   L-cysteinylglycine + H2O → L-cysteine + Glycine  (cytosol)
   Genes: ((g.191.peg.342)) or ((g.191.peg.1335)) or ((g.191.peg.390 or g.191.peg.1224 or g.191.peg.1003))

4. Gamma-glutamyltransferase
   L-cysteinylglycine + L-glutamate(1-) → Reduced glutathione + H2O  (cytosol)
   Genes: g.191.peg.688